One subsystem of Streptococcus_parasanguinis (ChildrenGutMicrobialGEMs), a genome-scale metabolic model of Streptococcus parasanguinis: 3 reactions.

1. Acetyl-CoA:formate C-acetyltransferase, EC 2.3.1.-
   CoA + 2-Oxobutyrate ⇌ Formate + Propionyl-CoA  (cytosol)
   KEGG R06987

2. acetyl-CoA:phosphate acetyltransferase, EC 2.3.1.-
   H+ + Phosphate + Propionyl-CoA ⇌ CoA + Propionyl phosphate  (cytosol)
   KEGG R00921

3. ATP:acetate phosphotransferase, EC 2.7.2.1
   H+ + ATP + Propionate ⇌ ADP + Propionyl phosphate  (cytosol)
   KEGG R01353

Subsystem: Propanoate metabolism